16bestgem Thalassiosira pseudonana: inosine-5'-phosphate biosynthesis II
Organism: Thalassiosira pseudonana
5 reactions and 6 genes.

1. 1-(5-Phospho-D-ribosyl)-5-amino-4-imidazolecarboxylate carboxy-lyase (AIRCARBOXY-RXN)
   5-amino-1-(5-phospho-D-ribosyl)imidazole-4-carboxylate + 2 H+ <-> 5-amino-1-(5-phospho-β-D-ribosyl)imidazole + CO2  (cytosol)
   Genes: THAPSDRAFT_21670

2. IMP 1,2-hydrolase (decyclizing) (IMPCYCLOHYDROLASE-RXN)
   IMP + H2O <-> 5-formamido-1-(5-phospho-D-ribosyl)-imidazole-4-carboxamide  (cytosol)
   Genes: THAPSDRAFT_28330

3. probable bifunctional purine synthesis protein (AICARTRANSFORM-RXN)
   5-amino-1-(5-phospho-D-ribosyl)imidazole-4-carboxamide + an N10-formyltetrahydrofolate <-> a tetrahydrofolate + 5-formamido-1-(5-phospho-D-ribosyl)-imidazole-4-carboxamide  (cytosol)
   Genes: THAPSDRAFT_28330

4. succinoaminoimidazolecarboximide ribonucleotide synthetase (SAICARSYN-RXN)
   ATP + 5-amino-1-(5-phospho-D-ribosyl)imidazole-4-carboxylate + L-aspartate -> H+ + ADP + phosphate + 5'-phosphoribosyl-4-(N-succinocarboxamide)-5-aminoimidazole  (cytosol)
   Genes: (THAPSDRAFT_21670) or (THAPSDRAFT_270389) or (THAPSDRAFT_20580)

5. adenylosuccinate lyase (AICARSYN-RXN)
   5'-phosphoribosyl-4-(N-succinocarboxamide)-5-aminoimidazole -> fumarate + 5-amino-1-(5-phospho-D-ribosyl)imidazole-4-carboxamide  (cytosol)
   Genes: (THAPSDRAFT_bd1515) or (THAPSDRAFT_269997)